One subsystem of AGORA2 Staphylococcus aureus HI168, a genome-scale metabolic model of Staphylococcus aureus HI168, version 2.01: 7 reactions and 4 genes.

reaction | equation | compartment | EC | gene rule | PMID
5-aminosalicylic acid acetylation | 5-Aminosalicylic Acid (Mesalamine) [extracellular space] + Acetyl-CoA [cytosol] → N-Acetyl-5-Aminosalicylic Acid [extracellular space] + CoA [cytosol] | several | - | 1157001.3.536_49.peg | -
Glycerone Phosphate Phosphohydrolase (Fostamatinib) | O2 [extracellular space] + R788 (Fostamatinib) [extracellular space] → CO2 [extracellular space] + H+ [cytosol] + phosphate [cytosol] + R406 [extracellular space] | several | - | 1157001.3.465.peg | -
Chloramphenicol Microbiota nitroreduction | Chloramphenicol + H+ + NADPH ⇌ H2O + NADP+ + Nitrosochloramphenicol | cytosol | - | 1157001.3.359.peg | -
Clonazepam Microbiota nitroreduction | Clonazepam + 3 H+ + 3 NADPH ⇌ 7-Aminoclonazepam + 2 H2O + 3 NADP+ | cytosol | - | 1157001.3.359.peg | -
Cytidine Deaminase (Gemcitabine) | Gemcitabine + H2O + H+ → 2,2-Difluorodeoxyuridine + Ammonium | cytosol | - | 1157001.3.2108.peg | -
5-aminosalicylic acid acetylation | Acetyl-CoA [cytosol] + Isoniazid [extracellular space] ⇌ N-Acetylisoniazid [extracellular space] + CoA [cytosol] | several | - | 1157001.3.536_49.peg | -
Nitrazepam Microbiota nitroreduction | 3 H+ + 3 NADPH + Nitrazepam, Benzalin, Neozepam ⇌ 7-Amino Nitrozepam + 2 H2O + 3 NADP+ | cytosol | - | 1157001.3.359.peg | -

Subsystem: Drug metabolism